Gut microbiome atlas model msp_0897: Reactions with no subsystem (part 1 of 2)
Organism: Candidatus Gastranaerophilales sp3 (metagenomic species pangenome msp_0897)
332 reactions.

1. Triphosphate phosphohydrolase (rxn00106), EC 3.6.1.25, 3.6.1.1
   Phosphate + PPi -> H2O + Triphosphate  (cytosol)

2. adenylate kinase (Inorganic triphosphate) (rxn10052), EC 2.7.4.3
   AMP + H+ + Triphosphate <-> ADP + PPi  (cytosol)

3. Adenosine 3',5'-bisphosphate 3'(2')-phosphohydrolase (rxn00137), EC 3.1.3.7
   H2O + Adenosine 3-5-bisphosphate -> Phosphate + AMP + H+  (cytosol)

4. ATP:D-fructose 6-phosphotransferase (rxn00547), EC 2.7.1.1, 2.7.1.4
   ATP + D-Fructose -> ADP + D-fructose-6-phosphate  (cytosol)

5. Pyrophosphate:D-fructose-6-phosphate 1-phosphotransferase (rxn00551), EC 2.7.1.90
   PPi + D-fructose-6-phosphate -> Phosphate + H+ + D-fructose-1,6-bisphosphate  (cytosol)

6. D-Glucose-6-phosphate ketol-isomerase (rxn00558), EC 5.3.1.9
   D-glucose-6-phosphate <-> D-fructose-6-phosphate  (cytosol)

7. D-Mannose-6-phosphate ketol-isomerase (rxn00559), EC 5.3.1.8
   D-mannose-6-phosphate <-> D-fructose-6-phosphate  (cytosol)

8. Glycerophosphodiester glycerophosphohydrolase (rxn00622), EC 3.1.4.46
   H2O + Glycerophosphodiester -> Alcohol + Glycerol-3-phosphate  (cytosol)

9. G3POA_BS (rxn05269), EC 2.3.1.15
   Glycerol-3-phosphate + 0.1 Palmitoyl-CoA + 0.03 strcoa + 0.03 Myristoyl-CoA + 0.07 fa11coa + 0.17 fa12coa + 0.01 fa1coa + 0.2 fa3coa + 0.34 fa4coa + 0.05 fa6coa <-> CoA + 0.01 1ag3p_BS  (cytosol)

10. glycerol-3-phosphate O-acyltransferase (rxn10410), EC 2.3.1.15
   Glycerol-3-phosphate + 0.1 Palmitoyl-CoA + 0.03 strcoa + 0.03 Myristoyl-CoA + 0.07 Iso-C17:0 CoA + 0.17 Anteiso-C17:0 CoA + 0.01 Iso-C14:0 CoA + 0.2 Iso-C15:0 CoA + 0.34 Anteiso-C15:0 CoA + 0.05 Iso-C16:0 CoA <-> CoA + 0.01 1ag3p_BS  (cytosol)

11. glycerol-3-phosphate acyltransferase (C12:0) (rxn08546), EC 2.3.1.15
   Glycerol-3-phosphate + Dodecanoyl-ACP -> ACP + 1-dodecanoyl-sn-glycerol 3-phosphate  (cytosol)

12. 1-tetradec-7-enoyl-sn-glycerol 3-phosphate O-acyltransferase (n-C14:1) (rxn08085), EC 2.3.1.51
   Tetradecenoyl-ACP + 1-tetradec-7-enoyl-sn-glycerol 3-phosphate <-> ACP + 1,2-ditetradec-7-enoyl-sn-glycerol 3-phosphate  (cytosol)

13. 1-octadec-7-enoyl-sn-glycerol 3-phosphate O-acyltransferase (n-C18:1) (rxn08089), EC 2.3.1.51
   Octadecenoyl-ACP + 1-octadec-11-enoyl-sn-glycerol 3-phosphate <-> ACP + 1,2-dioctadec-11-enoyl-sn-glycerol 3-phosphate  (cytosol)

14. glycerol-3-phosphate acyltransferase (C14:1) (rxn08548), EC 2.3.1.15
   Glycerol-3-phosphate + Tetradecenoyl-ACP <-> ACP + 1-tetradec-7-enoyl-sn-glycerol 3-phosphate  (cytosol)

15. glycerol-3-phosphate acyltransferase (C18:1) (rxn08552), EC 2.3.1.15
   Glycerol-3-phosphate + Octadecenoyl-ACP <-> ACP + 1-octadec-11-enoyl-sn-glycerol 3-phosphate  (cytosol)

16. CDP-diacylglycerol synthetase (n-C18:1) (rxn08312), EC 2.7.7.41
   CTP + 1,2-dioctadec-11-enoyl-sn-glycerol 3-phosphate <-> PPi + CDP-1,2-dioctadec-11-enoylglycerol  (cytosol)

17. Phosphatidylglycerol synthase (n-C18:1) (rxn09114), EC 2.7.8.5
   Glycerol-3-phosphate + CDP-1,2-dioctadec-11-enoylglycerol <-> CMP + Phosphatidylglycerophosphate dioctadec-11-enoyl  (cytosol)

18. phosphatidylglycerol phosphate phosphatase (n-C18:1) (rxn09107), EC 3.1.3.27
   H2O + Phosphatidylglycerophosphate dioctadec-11-enoyl -> Phosphate + H+ + Phosphatidylglycerol dioctadec-11-enoyl  (cytosol)

19. CDP-diacylglycerol synthetase (n-C14:1) (rxn08308), EC 2.7.7.41
   CTP + 1,2-ditetradec-7-enoyl-sn-glycerol 3-phosphate <-> PPi + CDP-1,2-ditetradec-7-enoylglycerol  (cytosol)

20. Phosphatidylglycerol synthase (n-C14:1) (rxn09110), EC 2.7.8.5
   Glycerol-3-phosphate + CDP-1,2-ditetradec-7-enoylglycerol <-> CMP + Phosphatidylglycerophosphate ditetradec-7-enoyl  (cytosol)

21. phosphatidylglycerol phosphate phosphatase (n-C14:1) (rxn09103), EC 3.1.3.27
   H2O + Phosphatidylglycerophosphate ditetradec-7-enoyl -> Phosphate + H+ + Phosphatidylglycerol ditetradec-7-enoyl  (cytosol)

22. 1-tetradecanoyl-sn-glycerol 3-phosphate O-acyltransferase (n-C12:0) (rxn08083), EC 2.3.1.51
   Dodecanoyl-ACP + 1-dodecanoyl-sn-glycerol 3-phosphate -> ACP + 1,2-didodecanoyl-sn-glycerol 3-phosphate  (cytosol)

23. CDP-diacylglycerol synthetase (n-C12:0) (rxn08306), EC 2.7.7.41
   CTP + 1,2-didodecanoyl-sn-glycerol 3-phosphate <-> PPi + CDP-1,2-didodecanoylglycerol  (cytosol)

24. Phosphatidylglycerol synthase (n-C12:0) (rxn09108), EC 2.7.8.5
   Glycerol-3-phosphate + CDP-1,2-didodecanoylglycerol <-> CMP + Phosphatidylglycerophosphate didodecanoyl  (cytosol)

25. phosphatidylglycerol phosphate phosphatase (n-C14:0) (rxn09101), EC 3.1.3.27
   H2O + Phosphatidylglycerophosphate didodecanoyl -> Phosphate + H+ + Phosphatidylglycerol didodecanoyl  (cytosol)

26. glycerol-3-phosphate acyltransferase (C14:0) (rxn08547), EC 2.3.1.15
   Glycerol-3-phosphate + Myristoyl-ACP -> ACP + 1-tetradecanoyl-sn-glycerol 3-phosphate  (cytosol)

27. 1-tetradecanoyl-sn-glycerol 3-phosphate O-acyltransferase (n-C14:0) (rxn08084), EC 2.3.1.51
   Myristoyl-ACP + 1-tetradecanoyl-sn-glycerol 3-phosphate -> ACP + 1,2-ditetradecanoyl-sn-glycerol 3-phosphate  (cytosol)

28. CDP-diacylglycerol synthetase (n-C14:0) (rxn08307), EC 2.7.7.41
   CTP + 1,2-ditetradecanoyl-sn-glycerol 3-phosphate <-> PPi + CDP-1,2-ditetradecanoylglycerol  (cytosol)

29. Phosphatidylglycerol synthase (n-C14:0) (rxn09109), EC 2.7.8.5
   Glycerol-3-phosphate + CDP-1,2-ditetradecanoylglycerol <-> CMP + Phosphatidylglycerophosphate ditetradecanoyl  (cytosol)

30. phosphatidylglycerol phosphate phosphatase (n-C14:0) (rxn09102), EC 3.1.3.27
   H2O + Phosphatidylglycerophosphate ditetradecanoyl -> Phosphate + H+ + Phosphatidylglycerol ditetradecanoyl  (cytosol)

31. myristoyl-1-acylglycerol-3-phosphate O-acyltransferase (rxn10212), EC 2.3.1.51
   Myristoyl-CoA + 1-tetradecanoyl-sn-glycerol 3-phosphate -> CoA + 1,2-ditetradecanoyl-sn-glycerol 3-phosphate  (cytosol)

32. glycerol-3-phosphate acyltransferase (C16:0) (rxn08549), EC 2.3.1.15
   Glycerol-3-phosphate + Palmitoyl-ACP -> ACP + 1-hexadecanoyl-sn-glycerol 3-phosphate  (cytosol)

33. 1-hexadecanoyl-sn-glycerol 3-phosphate O-acyltransferase (n-C16:0) (rxn08086), EC 2.3.1.51
   Palmitoyl-ACP + 1-hexadecanoyl-sn-glycerol 3-phosphate -> ACP + 1,2-dihexadecanoyl-sn-glycerol 3-phosphate  (cytosol)

34. CDP-diacylglycerol synthetase (n-C16:0) (rxn08309), EC 2.7.7.41
   CTP + 1,2-dihexadecanoyl-sn-glycerol 3-phosphate <-> PPi + CDP-1,2-dihexadecanoylglycerol  (cytosol)

35. Phosphatidylglycerol synthase (n-C16:0) (rxn09111), EC 2.7.8.5
   Glycerol-3-phosphate + CDP-1,2-dihexadecanoylglycerol -> CMP + Phosphatidylglycerophosphate dihexadecanoyl  (cytosol)

36. phosphatidylglycerol phosphate phosphatase (n-C16:0) (rxn09104), EC 3.1.3.27
   H2O + Phosphatidylglycerophosphate dihexadecanoyl -> Phosphate + H+ + Phosphatidylglycerol dihexadecanoyl  (cytosol)

37. palmitoyl-1-acylglycerol-3-phosphate O-acyltransferase (rxn10211), EC 2.3.1.51
   Palmitoyl-CoA + 1-hexadecanoyl-sn-glycerol 3-phosphate -> CoA + 1,2-dihexadecanoyl-sn-glycerol 3-phosphate  (cytosol)

38. glycerol-3-phosphate acyltransferase (C16:1) (rxn08550), EC 2.3.1.15
   Glycerol-3-phosphate + Hexadecenoyl-ACP -> ACP + 1-hexadec-9-enoyl-sn-glycerol 3-phosphate  (cytosol)

39. 1-hexadec-7-enoyl-sn-glycerol 3-phosphate O-acyltransferase (n-C16:1) (rxn08087), EC 2.3.1.51
   Hexadecenoyl-ACP + 1-hexadec-9-enoyl-sn-glycerol 3-phosphate -> ACP + 1,2-dihexadec-9-enoyl-sn-glycerol 3-phosphate  (cytosol)

40. CDP-diacylglycerol synthetase (n-C16:1) (rxn08310), EC 2.7.7.41
   CTP + 1,2-dihexadec-9-enoyl-sn-glycerol 3-phosphate <-> PPi + CDP-1,2-dihexadec-9-enoylglycerol  (cytosol)

41. Phosphatidylglycerol synthase (n-C16:1) (rxn09112), EC 2.7.8.5
   Glycerol-3-phosphate + CDP-1,2-dihexadec-9-enoylglycerol <-> CMP + Phosphatidylglycerophosphate dihexadec-9-enoyl  (cytosol)

42. phosphatidylglycerol phosphate phosphatase (n-C16:1) (rxn09105), EC 3.1.3.27
   H2O + Phosphatidylglycerophosphate dihexadec-9-enoyl -> Phosphate + H+ + Phosphatidylglycerol dihexadec-9-enoyl  (cytosol)

43. glycerol-3-phosphate acyltransferase (C18:0) (rxn08551), EC 2.3.1.15
   Glycerol-3-phosphate + Octadecanoyl-ACP -> ACP + 1-octadecanoyl-sn-glycerol 3-phosphate  (cytosol)

44. 1-octadecanoyl-sn-glycerol 3-phosphate O-acyltransferase (n-C18:0) (rxn08088), EC 2.3.1.51
   Octadecanoyl-ACP + 1-octadecanoyl-sn-glycerol 3-phosphate -> ACP + 1,2-dioctadecanoyl-sn-glycerol 3-phosphate  (cytosol)

45. CDP-diacylglycerol synthetase (n-C18:0) (rxn08311), EC 2.7.7.41
   CTP + 1,2-dioctadecanoyl-sn-glycerol 3-phosphate <-> PPi + CDP-1,2-dioctadecanoylglycerol  (cytosol)

46. Phosphatidylglycerol synthase (n-C18:0) (rxn09113), EC 2.7.8.5
   Glycerol-3-phosphate + CDP-1,2-dioctadecanoylglycerol <-> CMP + Phosphatidylglycerophosphate dioctadecanoyl  (cytosol)

47. phosphatidylglycerol phosphate phosphatase (n-C18:0) (rxn09106), EC 3.1.3.27
   H2O + Phosphatidylglycerophosphate dioctadecanoyl -> Phosphate + H+ + Phosphatidylglycerol dioctadecanoyl  (cytosol)

48. stearoyl-1-acylglycerol-3-phosphate O-acyltransferase (rxn10213), EC 2.3.1.51
   strcoa + 1-octadecanoyl-sn-glycerol 3-phosphate -> CoA + 1,2-dioctadecanoyl-sn-glycerol 3-phosphate  (cytosol)

49. palmitoyl-glycerol-3-phosphate O-acyltransferase (rxn10202), EC 2.3.1.15
   Glycerol-3-phosphate + Palmitoyl-CoA -> CoA + 1-hexadecanoyl-sn-glycerol 3-phosphate  (cytosol)

50. myristoyl-glycerol-3-phosphate O-acyltransferase (rxn10203), EC 2.3.1.15
   Glycerol-3-phosphate + Myristoyl-CoA -> CoA + 1-tetradecanoyl-sn-glycerol 3-phosphate  (cytosol)

51. isoheptadecanoyl-glycerol-3-phosphate O-acyltransferase (rxn10205), EC 2.3.1.15
   Glycerol-3-phosphate + fa11coa -> CoA + 1-isoheptadecanoyl-sn-glycerol 3-phosphate  (cytosol)

52. isoheptadecanoyl-1-acylglycerol-3-phosphate O-acyltransferase (rxn10214), EC 2.3.1.51
   fa11coa + 1-isoheptadecanoyl-sn-glycerol 3-phosphate -> CoA + 1,2-diisoheptadecanoyl-sn-glycerol 3-phosphate  (cytosol)

53. isoheptadecanoyl-phosphatidate cytidylyltransferase (rxn10220), EC 2.7.7.41
   CTP + 1,2-diisoheptadecanoyl-sn-glycerol 3-phosphate <-> PPi + CDP-1,2-diisoheptadecanoylglycerol  (cytosol)

54. isoheptadecanoyl-CDPdiacylglycerol:sn-glycerol-3-phosphate 3-phosphatidyltransferase (rxn10259), EC 2.7.8.5
   Glycerol-3-phosphate + CDP-1,2-diisoheptadecanoylglycerol -> CMP + Diisoheptadecanoylphosphatidylglycerophosphate  (cytosol)

55. isoheptadecanoyl-Phosphatidylglycerophosphate phosphohydrolase (rxn10265), EC 3.1.3.27
   H2O + Diisoheptadecanoylphosphatidylglycerophosphate -> Phosphate + H+ + Diisoheptadecanoylphosphatidylglycerol  (cytosol)

56. anteisoheptadecanoyl-glycerol-3-phosphate O-acyltransferase (rxn10206), EC 2.3.1.15
   Glycerol-3-phosphate + fa12coa -> CoA + 1-anteisoheptadecanoyl-sn-glycerol 3-phosphate  (cytosol)

57. anteisoheptadecanoyl-1-acylglycerol-3-phosphate O-acyltransferase (rxn10215), EC 2.3.1.51
   fa12coa + 1-anteisoheptadecanoyl-sn-glycerol 3-phosphate -> CoA + 1,2-dianteisoheptadecanoyl-sn-glycerol 3-phosphate  (cytosol)

58. anteisoheptadecanoyl-phosphatidate cytidylyltransferase (rxn10221), EC 2.7.7.41
   CTP + 1,2-dianteisoheptadecanoyl-sn-glycerol 3-phosphate <-> PPi + CDP-1,2-dianteisoheptadecanoylglycerol  (cytosol)

59. anteisoheptadecanoyl-CDPdiacylglycerol:sn-glycerol-3-phosphate 3-phosphatidyltransferase (rxn10260), EC 2.7.8.5
   Glycerol-3-phosphate + CDP-1,2-dianteisoheptadecanoylglycerol -> CMP + Dianteisoheptadecanoylphosphatidylglycerophosphate  (cytosol)

60. anteisoheptadecanoyl-Phosphatidylglycerophosphate phosphohydrolase (rxn10266), EC 3.1.3.27
   H2O + Dianteisoheptadecanoylphosphatidylglycerophosphate -> Phosphate + H+ + Dianteisoheptadecanoylphosphatidylglycerol  (cytosol)

61. isotetradecanoyl-glycerol-3-phosphate O-acyltransferase (rxn10207), EC 2.3.1.15
   Glycerol-3-phosphate + fa1coa -> CoA + 1-isotetradecanoyl-sn-glycerol 3-phosphate  (cytosol)

62. isotetradecanoyl-1-acylglycerol-3-phosphate O-acyltransferase (rxn10216), EC 2.3.1.51
   fa1coa + 1-isotetradecanoyl-sn-glycerol 3-phosphate -> CoA + 1,2-diisotetradecanoyl-sn-glycerol 3-phosphate  (cytosol)

63. isotetradecanoyl-phosphatidate cytidylyltransferase (rxn10222), EC 2.7.7.41
   CTP + 1,2-diisotetradecanoyl-sn-glycerol 3-phosphate <-> PPi + CDP-1,2-diisotetradecanoylglycerol  (cytosol)

64. isotetradecanoyl-CDPdiacylglycerol:sn-glycerol-3-phosphate 3-phosphatidyltransferase (rxn10261), EC 2.7.8.5
   Glycerol-3-phosphate + CDP-1,2-diisotetradecanoylglycerol -> CMP + Diisotetradecanoylphosphatidylglycerophosphate  (cytosol)

65. isotetradecanoyl-Phosphatidylglycerophosphate phosphohydrolase (rxn10267), EC 3.1.3.27
   H2O + Diisotetradecanoylphosphatidylglycerophosphate -> Phosphate + H+ + Diisotetradecanoylphosphatidylglycerol  (cytosol)

66. isopentadecanoyl-glycerol-3-phosphate O-acyltransferase (rxn10208), EC 2.3.1.15
   Glycerol-3-phosphate + fa3coa -> CoA + 1-isopentadecanoyl-sn-glycerol 3-phosphate  (cytosol)

67. isopentadecanoyl-1-acylglycerol-3-phosphate O-acyltransferase (rxn10217), EC 2.3.1.51
   fa3coa + 1-isopentadecanoyl-sn-glycerol 3-phosphate -> CoA + 1,2-diisopentadecanoyl-sn-glycerol 3-phosphate  (cytosol)

68. isopentadecanoyl-phosphatidate cytidylyltransferase (rxn10223), EC 2.7.7.41
   CTP + 1,2-diisopentadecanoyl-sn-glycerol 3-phosphate <-> PPi + CDP-1,2-diisopentadecanoylglycerol  (cytosol)

69. isopentadecanoyl-CDPdiacylglycerol:sn-glycerol-3-phosphate 3-phosphatidyltransferase (rxn10262), EC 2.7.8.5
   Glycerol-3-phosphate + CDP-1,2-diisopentadecanoylglycerol -> CMP + Diisopentadecanoylphosphatidylglycerophosphate  (cytosol)

70. isopentadecanoyl-Phosphatidylglycerophosphate phosphohydrolase (rxn10268), EC 3.1.3.27
   H2O + Diisopentadecanoylphosphatidylglycerophosphate -> Phosphate + H+ + Diisopentadecanoylphosphatidylglycerol  (cytosol)

71. anteisopentadecanoyl-glycerol-3-phosphate O-acyltransferase (rxn10209), EC 2.3.1.15
   Glycerol-3-phosphate + fa4coa -> CoA + 1-anteisopentadecanoyl-sn-glycerol 3-phosphate  (cytosol)

72. anteisopentadecanoyl-1-acylglycerol-3-phosphate O-acyltransferase (rxn10218), EC 2.3.1.51
   fa4coa + 1-anteisopentadecanoyl-sn-glycerol 3-phosphate -> CoA + 1,2-dianteisopentadecanoyl-sn-glycerol 3-phosphate  (cytosol)

73. anteisopentadecanoyl-phosphatidate cytidylyltransferase (rxn10224), EC 2.7.7.41
   CTP + 1,2-dianteisopentadecanoyl-sn-glycerol 3-phosphate <-> PPi + CDP-1,2-dianteisopentadecanoylglycerol  (cytosol)

74. anteisopentadecanoyl-CDPdiacylglycerol:sn-glycerol-3-phosphate 3-phosphatidyltransferase (rxn10263), EC 2.7.8.5
   Glycerol-3-phosphate + CDP-1,2-dianteisopentadecanoylglycerol -> CMP + Dianteisopentadecanoylphosphatidylglycerophosphate  (cytosol)

75. anteisopentadecanoyl-Phosphatidylglycerophosphate phosphohydrolase (rxn10269), EC 3.1.3.27
   H2O + Dianteisopentadecanoylphosphatidylglycerophosphate -> Phosphate + H+ + Dianteisopentadecanoylphosphatidylglycerol  (cytosol)

76. isohexadecanoyl-glycerol-3-phosphate O-acyltransferase (rxn10210), EC 2.3.1.15
   Glycerol-3-phosphate + fa6coa -> CoA + 1-isohexadecanoyl-sn-glycerol 3-phosphate  (cytosol)

77. isohexadecanoyl-1-acylglycerol-3-phosphate O-acyltransferase (rxn10219), EC 2.3.1.51
   fa6coa + 1-isohexadecanoyl-sn-glycerol 3-phosphate -> CoA + 1,2-diisohexadecanoyl-sn-glycerol 3-phosphate  (cytosol)

78. isohexadecanoyl-phosphatidate cytidylyltransferase (rxn10225), EC 2.7.7.41
   CTP + 1,2-diisohexadecanoyl-sn-glycerol 3-phosphate <-> PPi + CDP-1,2-diisohexadecanoylglycerol  (cytosol)

79. isohexadecanoyl-CDPdiacylglycerol:sn-glycerol-3-phosphate 3-phosphatidyltransferase (rxn10264), EC 2.7.8.5
   Glycerol-3-phosphate + CDP-1,2-diisohexadecanoylglycerol -> CMP + Diisohexadecanoylphosphatidylglycerophosphate  (cytosol)

80. isohexadecanoyl-Phosphatidylglycerophosphate phosphohydrolase (rxn10270), EC 3.1.3.27
   H2O + Diisohexadecanoylphosphatidylglycerophosphate -> Phosphate + H+ + Diisohexadecanoylphosphatidylglycerol  (cytosol)

81. Glycerone phosphate phosphohydrolase (alkaline optimum) (rxn00743), EC 3.1.3.1
   H2O + Glycerone-phosphate -> Phosphate + H+ + Glycerone  (cytosol)

82. Dethiobiotin:sulfur sulfurtransferase (rxn00796), EC 2.8.1.6
   2 S + Dethiobiotin -> BIOT + H2S  (cytosol)

83. Biotin:apo-[acetyl-CoA:carbondioxide ligase (ADP-forming)] ligase (rxn06726), EC 6.3.4.15
   ATP + H+ + BIOT + Apo-[acetyl-CoA carboxylase] -> PPi + AMP + Holo-[acetyl-CoA carboxylase]  (cytosol)

84. protein N6-(octanoyl)lysine:sulfur sulfurtransferase (rxn07581), EC 2.8.1.8
   2 S-Adenosyl-L-methionine + 2 H2S + Protein N6-(octanoyl)lysine -> 2 L-Methionine + 2 5'-Deoxyadenosine + Protein N6-(lipoyl)lysine  (cytosol)

85. Formate acetyltransferase-glycine (rxn06768), EC 1.97.1.4
   S-Adenosyl-L-methionine + Dihydroflavodoxin + [Formate C-acetyltransferase]-glycine <-> L-Methionine + 5'-Deoxyadenosine + Flavodoxin semiquinone + [Formate C-acetyltransferase]-glycin-2-yl radical  (cytosol)

86. Biomass_Bacteria
   54.613 H2O + 59.98 ATP + 0.001787 NAD + 4.5e-05 NADH + 0.000335 NADPH + 0.000112 NADP + 0.000168 CoA + 0.01128 NH3 + 0.000223 FAD + 0.000223 Pyridoxal phosphate + 0.000223 S-Adenosyl-L-methionine + 0.000279 Acetyl-CoA + 0.2557 L-Glutamate + 0.000223 Heme + 0.003008 Mn2+ + 0.5953 Glycine + 0.003008 Zn2+ + 0.4991 L-Alanine + 0.2091 GTP + 0.3334 L-Lysine + 0.2342 L-Aspartate + 0.000223 GSH + 0.00376 Sulfate + 0.2874 L-Arginine + 0.1298 CTP + 0.2557 L-Glutamine + 0.2097 L-Serine + 0.000223 TPP + 0.003008 Cu2+ + 0.1493 L-Methionine + 0.1401 UTP + 0.004512 Ca2+ + 0.05523 L-Tryptophan + 0.18 L-Phenylalanine + 0.134 L-Tyrosine + 3.1e-05 Malonyl-CoA + 9.8e-05 Succinyl-CoA + 0.08899 L-Cysteine + 0.000223 Tetrahydrofolate + 0.004512 Cl- + 0.4378 L-Leucine + 0.02481 dATP + 0.03327 Putrescine + 0.0921 L-Histidine + 0.000223 5-10-Methylenetetrahydrofolate + 0.2148 L-Proline + 0.2342 L-Asparagine + 0.003008 Co2+ + 0.4119 L-Valine + 0.2465 L-Threonine + 0.000223 10-Formyltetrahydrofolate + 0.000223 Chorismate + 0.000223 Riboflavin + 0.02561 dGTP + 0.007519 Mg + 0.006744 Spermidine + 0.2823 L-Isoleucine + 0.000223 5-Methyltetrahydrofolate + 0.02561 dCTP + 0.02481 TTP + 0.000223 Siroheme + 5.5e-05 Bactoprenyl diphosphate + 0.006767 Fe2+ + 0.006767 fe3 + 0.001345 two linked disacharide tripeptide murein units (uncrosslinked, middle of chain) + 0.000605 two disacharide linked murein units, tripeptide crosslinked tetrapeptide (A2pm->D-ala) (middle of chain) + 0.005381 two linked disacharide tetrapeptide murein units (uncrosslinked, middle of chain) + 0.005448 two disacharide linked murein units, tetrapeptide corsslinked tetrapeptide (A2pm->D-ala) (middle of chain) + 0.000673 three disacharide linked murein units (tetrapeptide crosslinked tetrapeptide (A2pm->D-ala) & tetrapeptide corsslinked tetrapeptide (A2pm->D-ala)) (middle of chain) -> 59.81 ADP + 58.8062 Phosphate + 0.7498 PPi + 59.81 H+ + Biomass  (cytosol)

87. sn-Glycero-3-phospho-1-inositol glycerophosphohydrolase (rxn00889), EC 3.1.4.44, 3.1.4.46
   H2O + sn-glycero-3-Phospho-1-inositol -> Glycerol-3-phosphate + L-Inositol  (cytosol)

88. S-(5-deoxy-D-ribos-5-yl)-L-homocysteine homocysteine-lyase (rxn00955), EC 4.4.1.21
   H2O + S-Ribosylhomocysteine -> D-Ribose + Homocysteine  (cytosol)

89. N-Acyl-O-acetylneuraminate O-acetylesterase (rxn01321), EC 3.1.1.53
   H2O + N-Acetyl-O-acetylneuraminate -> Acetate + H+ + Neu5Ac  (cytosol)

90. Pyrimidine-5'-nucleotide phosphoribo(deoxyribo)hydrolase (rxn01562), EC 3.2.2.10
   H2O + Pyrimidine 5'-nucleotide -> 3 H+ + ribose-5-phosphate + Pyrimidine  (cytosol)

91. D-Sedoheptulose-7-phosphate:thiamin diphosphate (rxn04678), EC 2.2.1.1
   TPP + Sedoheptulose7-phosphate <-> ribose-5-phosphate + 2-(1,2-Dihydroxyethyl)-TPP  (cytosol)

92. D-xylulose-5-phosphate:thiamin diphosphate (rxn04676), EC 2.2.1.1, 2.2.1.3
   TPP + D-Xylulose5-phosphate <-> Glyceraldehyde3-phosphate + 2-(1,2-Dihydroxyethyl)-TPP  (cytosol)

93. ATP:streptomycin 3''-adenylyltransferase (rxn01594), EC 2.7.7.47
   ATP + Streptomycin -> PPi + 3''-Adenylylstreptomycin  (cytosol)

94. Purine nucleoside:orthophosphate ribosyltransferase (rxn01684), EC 2.4.2.1
   Phosphate + H+ + Nebularine <-> Purine + Ribose 1-phosphate  (cytosol)

95. D-O-Phosphoserine phosphohydrolase (rxn02046), EC 3.1.3.3
   H2O + D-O-Phosphoserine -> Phosphate + H+ + D-Serine  (cytosol)

96. dTDPglucose 4-epimerase (rxn02138), EC 5.1.3.2
   dTDPglucose <-> dTDP-galactose  (cytosol)

97. 2-Acetolactate methylmutase (rxn02187), EC 5.4.99.3, 1.1.1.86
   2-Oxo-3-hydroxyisovalerate -> ALCTT  (cytosol)

98. 2-Acetolactate pyruvate-lyase (carboxylating) (rxn02185), EC 2.2.1.6
   TPP + ALCTT <-> Pyruvate + 2-Hydroxyethyl-ThPP  (cytosol)

99. rxn05938, EC 1.2.7.1
   CoA + Pyruvate + Oxidizedferredoxin -> CO2 + Acetyl-CoA + H+ + Reducedferredoxin  (cytosol)

100. Acetyl-CoA:maltose O-acetyltransferase (rxn01133), EC 2.3.1.79
   Acetyl-CoA + Maltose -> CoA + Acetyl-maltose  (cytosol)

101. Acetyl-CoA:chloramphenicol O3-acetyltransferase (rxn02199), EC 2.3.1.28
   Acetyl-CoA + Chloramphenicol -> CoA + Chloramphenicol 3-acetate  (cytosol)

102. Acyl-CoA:beta-D-galactoside 6-acetyltransferase (rxn06190), EC 2.3.1.18
   Acetyl-CoA + beta-D-Galactoside -> CoA + 6-Acetyl-beta-D-galactoside  (cytosol)

103. Acetyl-CoA:carbon-dioxide ligase (ADP-forming) (rxn06673), EC 6.4.1.2
   Acetyl-CoA + Carboxybiotin-carboxyl-carrier protein -> Malonyl-CoA + Holo-[carboxylase]  (cytosol)

104. biotin-carboxyl-carrier-protein:carbon-dioxide ligase (ADP-forming) (rxn06672), EC 6.3.4.14
   ATP + H2CO3 + Holo-[carboxylase] <-> ADP + Phosphate + H+ + Carboxybiotin-carboxyl-carrier protein  (cytosol)

105. D-glucose O-acetyltransferase (rxn08607), EC 2.3.1.79
   Acetyl-CoA + D-Glucose -> CoA + 6-Acetyl-D-glucose  (cytosol)

106. Ferredoxin:NADP+ oxidoreductase (rxn05937), EC 1.18.1.2
   NADP + H+ + Reducedferredoxin <-> NADPH + Oxidizedferredoxin  (cytosol)

107. Reduced ferredoxin:H+ oxidoreductase (rxn05759), EC 1.12.7.2
   2 Oxidizedferredoxin + H2 -> 2 H+ + 2 Reducedferredoxin  (cytosol)

108. 2-oxoglutarate synthase (rev) (rxn05939), EC 1.2.7.3
   CO2 + H+ + Succinyl-CoA + Reducedferredoxin <-> CoA + 2-Oxoglutarate + Oxidizedferredoxin  (cytosol)

109. 4-Hydroxy-L-glutamate:2-oxoglutarate aminotransferase (rxn02339), EC 2.6.1.23, 2.6.1.1
   2-Oxoglutarate + 4-Hydroxy-L-glutamate <-> L-Glutamate + 4-Hydroxy-2-oxoglutarate  (cytosol)

110. 10-Formyltetrahydrofolate:L-glutamate ligase (ADP-forming) (rxn01210), EC 6.3.2.12, 6.3.2.17
   ATP + L-Glutamate + 10-Formyltetrahydrofolate -> ADP + Phosphate + H+ + 10-Formyl-THF-L-glutamate  (cytosol)

111. 10-Formyltetrahydrofolyl L-glutamate:L-glutamate gamma-ligase (rxn06882), EC 6.3.2.17
   ATP + L-Glutamate + 10-Formyl-THF-L-glutamate -> ADP + Phosphate + H+ + 10-Formyl-THF-polyglutamate  (cytosol)

112. rxn11732, EC 1.1.1.95
   NADH + 2-Oxoglutarate + H+ -> NAD + 2-Hydroxyglutarate  (cytosol)

113. 2-oxobutanoate:ferredoxin 2-oxidoreductase (CoA-propionylating) (rxn05940), EC 1.2.7.1, 1.2.7.2
   CoA + 2-Oxobutyrate + Oxidizedferredoxin <-> CO2 + H+ + Propionyl-CoA + Reducedferredoxin  (cytosol)

114. PDH2 (rxn10951), EC 1.2.7.1
   CoA + Pyruvate + FMN + H+ -> CO2 + Acetyl-CoA + FMNH2  (cytosol)

115. TMDSf (rxn11007), EC 2.1.1.45
   5-10-Methylenetetrahydrofolate + dUMP + FMNH2 <-> FMN + Tetrahydrofolate + dTMP  (cytosol)

116. glycine-cleavage system (lipoamide) irreversible, mitochondrial (rxn09498), EC 2.1.2.10
   Tetrahydrofolate + S-aminomethyldihydrolipoamide <-> NH3 + 5-10-Methylenetetrahydrofolate + Dihydrolipoamide  (cytosol)

117. 5-Methyltetrahyfrofolate:(acceptor) oxidoreductase (rxn00909), EC 1.5.1.20, 1.7.99.5
   5-10-Methylenetetrahydrofolate + FADH2 <-> FAD + 5-Methyltetrahydrofolate  (cytosol)

118. 5,10-Methylenetetrahydrofolate:tRNA-UpsiC (rxn06459), EC 2.1.1.74
   5-10-Methylenetetrahydrofolate + FADH2 + tRNA UpsiC -> FAD + Tetrahydrofolate + tRNA TpsiC  (cytosol)

119. Dihydrolipoamide:NAD+ oxidoreductase (rxn01241), EC 1.8.1.4
   NAD + Dihydrolipoamide <-> NADH + H+ + Lipoamide  (cytosol)

120. glycine-cleavage complex (lipoamide), mitochondrial (rxn09499), EC 1.4.4.2
   Glycine + H+ + Lipoamide <-> CO2 + S-aminomethyldihydrolipoamide  (cytosol)

121. rxn90004, EC 2.7.1.40
   Pyruvate + dCTP <-> Phosphoenolpyruvate + dCDP  (cytosol)

122. CTP:pyruvate O2-phosphotransferase (rxn00411), EC 2.7.1.40
   Phosphoenolpyruvate + CDP -> Pyruvate + CTP  (cytosol)

123. rxn90005, EC 2.7.1.40
   Pyruvate + TTP <-> Phosphoenolpyruvate + dTDP  (cytosol)

124. UTP:pyruvate O2-phosphotransferase (rxn00460), EC 2.7.1.40
   UDP + Phosphoenolpyruvate -> Pyruvate + UTP  (cytosol)

125. UDP-N-acetylglucosamine diphosphorylase (rxn09486), EC 2.7.7.23
   UTP + N-Acetyl-D-glucosamine1-phosphate <-> PPi + UDP-N-acetyl-D-galactosamine  (cytosol)

126. UDP-N-acetyl-D-galactosamine pyrophosphohydrolase (periplasm) (rxn09340), EC 3.6.1.45
   H2O + UDP-N-acetyl-D-galactosamine -> UMP + N-Acetyl-D-galactosamine 1-phosphate  (cytosol)

127. UDPMurAc(oyl-L-Ala-D-gamma-Glu-L-Lys-D-Ala-D-Ala):undecaprenyl- (rxn03902), EC 2.7.8.13
   Undecaprenylphosphate + UDP-N-acetylmuramoyl-L-alanyl-D-glutamyl-L-lysyl-D-alanyl-D-alanine <-> UMP + N-acetylmuramoyl-L-alanyl-D-glutamyl-L-lysyl-D-alanyl-D-alanine-diphosphoundecaprenol  (cytosol)

128. UDP-N-acetylglucosamine-N-acetylmuramyl-(pentapeptide)pyrophosphoryl-undecaprenol N-acetylglucosamine transferase (rxn03405), EC 2.4.1.227
   UDP-N-acetylglucosamine + N-acetylmuramoyl-L-alanyl-D-glutamyl-L-lysyl-D-alanyl-D-alanine-diphosphoundecaprenol <-> UDP + Undecaprenyl-diphospho-N-acetylmuramoyl-(N-acetylglucosamine)-L-alanyl-D-glutamyl-L-lysyl-D-alanyl-D-alanine  (cytosol)

129. Undecaprenyl-diphospho-N-acetylmuramoyl-(N-acetylglucosamine)- (rxn03406), EC 6.3.1.2
   ATP + NH3 + Undecaprenyl-diphospho-N-acetylmuramoyl-(N-acetylglucosamine)-L-alanyl-D-glutamyl-L-lysyl-D-alanyl-D-alanine -> ADP + Phosphate + H+ + Undecaprenyl-diphospho-N-acetylmuramoyl-(N-acetylglucosamine)-L-alanyl-D-glutaminyl-L-lysyl-D-alanyl-D-alanine  (cytosol)

130. L-Alanyl-tRNA:UDP-N-acetylmuramoyl-L-alanyl-D-glutamyl-L-lysyl-D- (rxn06836), EC 2.3.2.10
   Undecaprenyl-diphospho-N-acetylmuramoyl-(N-acetylglucosamine)-L-alanyl-D-glutaminyl-L-lysyl-D-alanyl-D-alanine + 5 Glycyl-tRNA(Gly) -> 5 H+ + Undecaprenyl-diphospho-N-acetylmuramoyl-(N-acetylglucosamine)-L- alanyl-D-glutaminyl-L-lysyl-(glycyl)5-D-alanyl-D-alanine + 5 tRNA(Gly)  (cytosol)

131. L-Alanyl-tRNA:UDP-N-acetylmuramoyl-L-alanyl-D-glutamyl-L-lysyl-D- (rxn06837), EC 2.3.2.10
   4 H+ + Undecaprenyl-diphospho-N-acetylmuramoyl-(N-acetylglucosamine)-L- alanyl-D-isoglutaminyl-L-lysyl-(glycyl)5-D-alanyl-D-alanine + 5 tRNA(Gly) -> Undecaprenyl-diphospho-N-acetylmuramoyl-(N-acetylglucosamine)-L-alanyl-D-isoglutaminyl-L-lysyl-D-alanyl-D-alanine + 5 Glycyl-tRNA(Gly)  (cytosol)

132. L-Alanyl-tRNA:UDP-N-acetylmuramoyl-L-alanyl-D-glutamyl-L-lysyl-D- (rxn06838), EC 2.3.2.10
   Undecaprenyl-diphospho-N-acetylmuramoyl-(N-acetylglucosamine)-L-alanyl-D-glutaminyl-meso-2,6-diaminopimeloyl-D-alanyl-D-alanine + 5 Glycyl-tRNA(Gly) -> 5 H+ + Undecaprenyl-diphospho-N-acetylmuramoyl-(N-acetylglucosamine)-L- alanyl-D-glutaminyl-meso-2,6-diaminopimeloyl-(glycyl)5-D-alanyl-D- alanine + 5 tRNA(Gly)  (cytosol)

133. ITP:pyruvate O2-phosphotransferase (rxn00517), EC 2.7.1.40
   Phosphoenolpyruvate + IDP -> Pyruvate + ITP  (cytosol)

134. adentylate kinase (ITP) (rxn08067), EC 2.7.4.3
   AMP + ITP <-> ADP + IDP  (cytosol)

135. CTP:N-acylneuraminate cytidylyltransferase (rxn01892), EC 2.7.7.43
   CTP + N-Acylneuraminate -> PPi + CMP-N-acylneuraminate  (cytosol)

136. ribonucleoside-triphosphate reductase (CTP) (flavodoxin) (rxn09237)
   CTP + flavodoxin (reduced) <-> H2O + dCTP + flavodoxin (oxidized)  (cytosol)

137. flavodoxin reductase (NADPH) (rxn08519), EC 1.18.1.2
   NADPH + H+ + flavodoxin (oxidized) <-> NADP + flavodoxin (reduced)  (cytosol)

138. ribonucleoside-triphosphate reductase (ATP) (flavodoxin) (rxn09235)
   ATP + flavodoxin (reduced) <-> H2O + dATP + flavodoxin (oxidized)  (cytosol)

139. rxn90003, EC 2.7.2.3
   H+ + dATP + 3-Phosphoglycerate <-> dADP + 1,3-Bisphospho-D-glycerate  (cytosol)

140. 3-Phospho-D-glyceroyl phosphate phosphohydrolase (rxn01103), EC 3.6.1.7
   H2O + 1,3-Bisphospho-D-glycerate -> Phosphate + 2 H+ + 3-Phosphoglycerate  (cytosol)

141. rxn90002, EC 2.7.2.3
   H+ + 3-Phosphoglycerate + dGTP <-> 1,3-Bisphospho-D-glycerate + dGDP  (cytosol)

142. phosphopantothenate-cysteine ligase (rxn10003), EC 6.3.2.5
   CTP + L-Cysteine + 4-phosphopantothenate -> Phosphate + H+ + CDP + (R)-4'-Phosphopantothenoyl-L-cysteine  (cytosol)

143. (S)-2-Aceto-2-hydroxybutanoate pyruvate-lyase (carboxylating) (rxn03194), EC 2.2.1.6
   2-Oxobutyrate + 2-Hydroxyethyl-ThPP -> TPP + 2-Aceto-2-hydroxybutanoate  (cytosol)

144. 3'-Ribonucleotide phosphohydrolase (rxn02195), EC 3.1.3.6
   H2O + 3'-Ribonucleotide -> Phosphate + H+ + Ribonucleoside  (cytosol)

145. Nucleoside-2',3'-cyclic-phosphate 3'-nucleotidohydrolase (rxn02454), EC 3.1.4.16
   H2O + 2',3'-Cyclic nucleotide -> Nucleoside 3'-phosphate  (cytosol)

146. beta-D-Galactosyl-1,4-beta-D-glucosylceramide (rxn02495), EC 3.2.1.52
   H2O + GA2 -> N-Acetyl-D-chondrosamine + LacCer  (cytosol)

147. N-Acetylmuramoyl-Ala amidohydrolase (rxn02875), EC 3.5.1.28
   H2O + N-Acetylmuramoyl-Ala <-> L-Alanine + N-Acetyl-D-muramoate  (cytosol)

148. N-Acetylmuramoyl-Ala amidohydrolase (rxn14346), EC 3.5.1.28
   H2O + N-Acetylmuramoyl-Ala <-> L-Alanine + N-Acetylmuramate  (cytosol)

149. Trihexosylceramide N-acetylhexosaminohydrolase (rxn02922), EC 3.2.1.52
   H2O + Globoside -> N-Acetyl-D-chondrosamine + Trihexosylceramide  (cytosol)

150. 3-Phospho-D-erythronate hydro-lyase (rxn02936), EC 4.2.1.11
   3-Phospho-D-erythronate <-> H2O + Phosphoenol-4-deoxy-3-tetrulosonate  (cytosol)

151. (S)-4-Amino-5-oxopentanoate:NADP+ 5-oxidoreductase (rxn02990), EC 1.2.1.41
   NADP + Phosphate + L-Glutamate1-semialdehyde <-> NADPH + L-Glutamyl 1-phosphate  (cytosol)

152. Glycoprotein-N-acetyl-D-glucosaminyl-phospho-D-mannose (rxn03036), EC 3.1.4.45
   H2O + Glycoprotein N-acetyl-D-glucosaminyl-phospho-D-mannose -> N-Acetyl-D-glucosamine + Glycoprotein phospho-D-mannose  (cytosol)

153. ATP:L-methione S-adenosyltransferase (rxn03264), EC 2.5.1.6
   H2O + ATP + Selenomethionine <-> Phosphate + PPi + Se-Adenosylselenomethionine  (cytosol)

154. rxn03282, EC 1.1.1.1
   NAD + 5beta-Cholestane-3alpha,7alpha,26-triol <-> NADH + H+ + 3alpha,7alpha-Dihydroxy-5beta-cholestan-26-al  (cytosol)

155. Selenocystathionine Lysteine-lyase (deaminating) (rxn03374), EC 4.4.1.1
   H2O + Selenocystathionine <-> NH3 + 2-Oxobutyrate + Selenocysteine  (cytosol)

156. Se-Adenosylselenohomocysteine hydrolase (rxn03378), EC 3.3.1.1
   H2O + Se-Adenosylselenohomocysteine <-> Adenosine + Selenohomocysteine  (cytosol)